# Chlorocyclohexane and chlorobenzene degradation - Enterobacter sp. 638
KEGG pathway ent00361
Organism: Enterobacter sp. 638 (Prokaryotes > Bacteria > Enterobacteria > Enterobacter)
The steps and any description are KEGG's general ones. This genome's genes are matched to them by orthology.
Class: Metabolism > Xenobiotics biodegradation and metabolism

Reactions
- 2,5-Dichloro-carboxymethylenebut-2-en-4-olide => 2,5-Dichloro-4-oxohex-2-enedioate. 2,5-Dichloro-carboxymethylenebut-2-en-4-olide + H2O <=> 2,5-Dichloro-4-oxohex-2-enedioate (R06835, EC 3.1.1.45). Catalysed by carboxymethylenebutenolidase: Ent638_3409, Ent638_3963.
- cis-2-Chloro-4-carboxymethylenebut-2-en-1,4-olide => 2-Chloromaleylacetate. cis-2-Chloro-4-carboxymethylenebut-2-en-1,4-olide + H2O <=> 2-Chloromaleylacetate (R05511, EC 3.1.1.45). Catalysed by carboxymethylenebutenolidase: Ent638_3409, Ent638_3963.
- trans-4-Carboxymethylenebut-2-en-4-olide => 2-Maleylacetate. trans-4-Carboxymethylenebut-2-en-4-olide + H2O <=> 2-Maleylacetate (R06838, EC 3.1.1.45). Catalysed by carboxymethylenebutenolidase: Ent638_3409, Ent638_3963.
- cis-4-Carboxymethylenebut-2-en-4-olide => 2-Maleylacetate. cis-4-Carboxymethylenebut-2-en-4-olide + H2O <=> 2-Maleylacetate (R03893, EC 3.1.1.45). Catalysed by carboxymethylenebutenolidase: Ent638_3409, Ent638_3963.
- Protoanemonin => cis-Acetylacrylate. Protoanemonin + H2O <=> cis-Acetylacrylate (R05510, EC 3.1.1.45). Catalysed by carboxymethylenebutenolidase: Ent638_3409, Ent638_3963.
- 2,3,5-Trichlorodienelactone => 2,3,5-Trichloromaleylacetate. 2,3,5-Trichlorodienelactone + H2O <=> 2,3,5-Trichloromaleylacetate (R09136, EC 3.1.1.45). Catalysed by carboxymethylenebutenolidase: Ent638_3409, Ent638_3963.
